# Biosynthesis of cofactors - Pseudogemmobacter blasticus (part 2 of 2)
KEGG pathway rbl01240
Organism: Pseudogemmobacter blasticus (Prokaryotes > Bacteria > Alphaproteobacteria > Pseudogemmobacter)
Projected from a reference pathway through KEGG orthologs, so not all of it need apply to this organism.

Riboflavin biosynthesis, plants and bacteria, GTP => riboflavin/FMN/FAD (module M00125, partly present)
(8) Riboflavin => FMN. ATP + Riboflavin <=> ADP + FMN (R00549, EC 2.7.1.26). Catalysed by riboflavin kinase / FMN adenylyltransferase: B6K69_14595.
(9) FMN => FAD. ATP + FMN <=> Diphosphate + FAD (R00161, EC 2.7.7.2). Catalysed by riboflavin kinase / FMN adenylyltransferase: B6K69_14595.

Pimeloyl-ACP biosynthesis, BioC-BioH pathway, malonyl-ACP => pimeloyl-ACP (module M00572, partly present)
(1) Malonyl-[acyl-carrier protein] => Malonyl-[acp] methyl ester. Reaction R09543. No gene is listed for this step.
(2) Malonyl-[acp] methyl ester => 3-Ketoglutaryl-[acp] methyl ester. Malonyl-[acp] methyl ester + Malonyl-[acyl-carrier protein] <=> 3-Ketoglutaryl-[acp] methyl ester + CO2 + Acyl-carrier protein (R10115, EC 2.3.1.179, 2.3.1.41). Catalysed by 3-oxoacyl-[acyl-carrier-protein] synthase I: B6K69_06125; 3-oxoacyl-[acyl-carrier-protein] synthase II: B6K69_00970.
(3) 3-Ketoglutaryl-[acp] methyl ester => 3-Hydroxyglutaryl-[acp] methyl ester. 3-Ketoglutaryl-[acp] methyl ester + NADPH + H+ <=> 3-Hydroxyglutaryl-[acp] methyl ester + NADP+ (R10116, EC 1.1.1.100). Catalysed by 3-oxoacyl-[acyl-carrier protein] reductase: B6K69_00560, B6K69_01760, B6K69_05235, B6K69_08385.
(4) 3-Hydroxyglutaryl-[acp] methyl ester => Enoylglutaryl-[acp] methyl ester. 3-Hydroxyglutaryl-[acp] methyl ester <=> Enoylglutaryl-[acp] methyl ester + H2O (R10117, EC 4.2.1.59). Catalysed by 3-hydroxyacyl-[acyl-carrier-protein] dehydratase: B6K69_03105.
(5) Enoylglutaryl-[acp] methyl ester => Glutaryl-[acp] methyl ester. Enoylglutaryl-[acp] methyl ester + NADPH + H+ <=> Glutaryl-[acp] methyl ester + NADP+ (R10118, EC 1.3.1.10). Catalysed by enoyl-[acyl-carrier protein] reductase I: B6K69_04675, B6K69_06130.
(6) Glutaryl-[acp] methyl ester => 3-Ketopimeloyl-[acp] methyl ester. Glutaryl-[acp] methyl ester + Malonyl-[acyl-carrier protein] <=> 3-Ketopimeloyl-[acp] methyl ester + CO2 + Acyl-carrier protein (R10119, EC 2.3.1.179, 2.3.1.41). Catalysed by 3-oxoacyl-[acyl-carrier-protein] synthase I: B6K69_06125; 3-oxoacyl-[acyl-carrier-protein] synthase II: B6K69_00970.
(7) 3-Ketopimeloyl-[acp] methyl ester => 3-Hydroxypimeloyl-[acp] methyl ester. 3-Ketopimeloyl-[acp] methyl ester + NADPH + H+ <=> 3-Hydroxypimeloyl-[acp] methyl ester + NADP+ (R10120, EC 1.1.1.100). Catalysed by 3-oxoacyl-[acyl-carrier protein] reductase: B6K69_00560, B6K69_01760, B6K69_05235, B6K69_08385.
(8) 3-Hydroxypimeloyl-[acp] methyl ester => Enoylpimeloyl-[acp] methyl ester. 3-Hydroxypimeloyl-[acp] methyl ester <=> Enoylpimeloyl-[acp] methyl ester + H2O (R10121, EC 4.2.1.59). Catalysed by 3-hydroxyacyl-[acyl-carrier-protein] dehydratase: B6K69_03105.
(9) Enoylpimeloyl-[acp] methyl ester => Pimeloyl-[acyl-carrier protein] methyl ester. Enoylpimeloyl-[acp] methyl ester + NADPH + H+ <=> Pimeloyl-[acyl-carrier protein] methyl ester + NADP+ (R10122, EC 1.3.1.10). Catalysed by enoyl-[acyl-carrier protein] reductase I: B6K69_04675, B6K69_06130.
(10) Pimeloyl-[acyl-carrier protein] methyl ester => Pimeloyl-[acyl-carrier protein]. Reaction R09725. No gene is listed for this step.

Ubiquinone biosynthesis, O2-independent, prokaryotes, chorismate (+ polyprenyl-PP) => ubiquinol (module M00989, partly present)
(1) Chorismate <=> 4-Hydroxybenzoate. Reaction R01302. No gene is listed for this step.
(2) 4-Hydroxybenzoate + all-trans-Polyprenyl diphosphate => 4-Hydroxy-3-polyprenylbenzoate. all-trans-Polyprenyl diphosphate + 4-Hydroxybenzoate <=> 4-Hydroxy-3-polyprenylbenzoate + Diphosphate (R05000, EC 2.5.1.39). Catalysed by 4-hydroxybenzoate polyprenyltransferase: B6K69_14045.
(3) 4-Hydroxy-3-polyprenylbenzoate => 2-Polyprenylphenol. 2-Polyprenylphenol + CO2 <=> 4-Hydroxy-3-polyprenylbenzoate (R04985, EC 4.1.1.98). Catalysed by 4-hydroxy-3-polyprenylbenzoate decarboxylase: B6K69_04805; flavin prenyltransferase: B6K69_04810.
(4) 2-Polyprenylphenol => 2-Polyprenyl-6-hydroxyphenol. 2-Polyprenylphenol + Prephenate + Acceptor <=> 2-Polyprenyl-6-hydroxyphenol + Phenylpyruvate + CO2 + Reduced acceptor (R13439, EC 1.97.1.15). Catalysed by 2-(all-trans-polyprenyl)phenol 6-hydroxylase (prephenate) UbiU: B6K69_04795; 2-(all-trans-polyprenyl)phenol 6-hydroxylase (prephenate) UbiV: B6K69_04790.
(5) 2-Polyprenyl-6-hydroxyphenol => 2-Polyprenyl-6-methoxyphenol. 2-Polyprenyl-6-hydroxyphenol + S-Adenosyl-L-methionine <=> 2-Polyprenyl-6-methoxyphenol + S-Adenosyl-L-homocysteine (R08769, EC 2.1.1.222). Catalysed by 2-polyprenyl-6-hydroxyphenyl methylase / 3-demethylubiquinone-9 3-methyltransferase: B6K69_09570.
(6) 2-Polyprenyl-6-methoxyphenol => 2-Methoxy-6-all-trans-polyprenyl-1,4-benzoquinol. 2-Polyprenyl-6-methoxyphenol + Prephenate + Acceptor <=> 2-Methoxy-6-all-trans-polyprenyl-1,4-benzoquinol + Phenylpyruvate + CO2 + Reduced acceptor (R13440, EC 1.97.1.15). Catalysed by 2-(all-trans-polyprenyl)phenol 6-hydroxylase (prephenate) UbiU: B6K69_04795; 2-(all-trans-polyprenyl)phenol 6-hydroxylase (prephenate) UbiV: B6K69_04790.
(7) 2-Methoxy-6-all-trans-polyprenyl-1,4-benzoquinol => 5-Methoxy-2-methyl-3-(all-trans-polyprenyl)benzene-1,4-diol. S-Adenosyl-L-methionine + 2-Methoxy-6-all-trans-polyprenyl-1,4-benzoquinol <=> S-Adenosyl-L-homocysteine + 5-Methoxy-2-methyl-3-(all-trans-polyprenyl)benzene-1,4-diol (R09737, EC 2.1.1.201). Catalysed by demethylmenaquinone methyltransferase / 2-methoxy-6-polyprenyl-1,4-benzoquinol methylase: B6K69_09985.
(8) 5-Methoxy-2-methyl-3-(all-trans-polyprenyl)benzene-1,4-diol => 3-Demethylubiquinol. 5-Methoxy-2-methyl-3-(all-trans-polyprenyl)benzene-1,4-diol + Prephenate + Acceptor <=> 3-Demethylubiquinol + Phenylpyruvate + CO2 + Reduced acceptor (R13441, EC 1.97.1.15). Catalysed by 2-(all-trans-polyprenyl)phenol 6-hydroxylase (prephenate) UbiU: B6K69_04795; 2-(all-trans-polyprenyl)phenol 6-hydroxylase (prephenate) UbiV: B6K69_04790.
(9) 3-Demethylubiquinol => Ubiquinol. S-Adenosyl-L-methionine + 3-Demethylubiquinol <=> S-Adenosyl-L-homocysteine + Ubiquinol (R12657, EC 2.1.1.64). Catalysed by 2-polyprenyl-6-hydroxyphenyl methylase / 3-demethylubiquinone-9 3-methyltransferase: B6K69_09570.

De novo pyrimidine biosynthesis, glutamine (+ PRPP) => UMP (module M00051, partly present)
(1) L-Glutamine => Carbamoyl phosphate. 2 ATP + L-Glutamine + HCO3- + H2O <=> 2 ADP + Orthophosphate + L-Glutamate + Carbamoyl phosphate (R00575, EC 6.3.5.5). Catalysed by carbamoyl-phosphate synthase large subunit: B6K69_14905; carbamoyl-phosphate synthase small subunit: B6K69_16820.
(2) Carbamoyl phosphate => N-Carbamoyl-L-aspartate. Carbamoyl phosphate + L-Aspartate <=> Orthophosphate + N-Carbamoyl-L-aspartate (R01397, EC 2.1.3.2). Catalysed by aspartate carbamoyltransferase catalytic subunit: B6K69_14095.
(3) N-Carbamoyl-L-aspartate => (S)-Dihydroorotate. (S)-Dihydroorotate + H2O <=> N-Carbamoyl-L-aspartate (R01993, EC 3.5.2.3). Catalysed by dihydroorotase: B6K69_03330, B6K69_14080.
(4) (S)-Dihydroorotate => Orotate. (S)-Dihydroorotate + Quinone <=> Orotate + Hydroquinone (R01868, EC 1.3.5.2). Catalysed by dihydroorotate dehydrogenase: B6K69_07495.
(5) Orotate + 5-Phospho-alpha-D-ribose 1-diphosphate => Orotidine 5'-phosphate. Orotidine 5'-phosphate + Diphosphate <=> Orotate + 5-Phospho-alpha-D-ribose 1-diphosphate (R01870, EC 2.4.2.10). Catalysed by orotate phosphoribosyltransferase: B6K69_03335.
(6) Orotidine 5'-phosphate => UMP. Orotidine 5'-phosphate <=> UMP + CO2 (R00965, EC 4.1.1.23). Catalysed by orotidine-5'-phosphate decarboxylase: B6K69_11965.

Pyridoxal phosphate biosynthesis, erythrose-4P => pyridoxal-P (module M00124, partly present)
(1) D-Erythrose 4-phosphate <=> 4-Phospho-D-erythronate. Reaction R01825. No gene is listed for this step.
(2) 4-Phospho-D-erythronate <=> 2-Oxo-3-hydroxy-4-phosphobutanoate. Reaction R04210. No gene is listed for this step.
(3) 2-Oxo-3-hydroxy-4-phosphobutanoate <=> O-Phospho-4-hydroxy-L-threonine. O-Phospho-4-hydroxy-L-threonine + 2-Oxoglutarate <=> 2-Oxo-3-hydroxy-4-phosphobutanoate + L-Glutamate (R05085, EC 2.6.1.52). Catalysed by phosphoserine aminotransferase: B6K69_12405.
(4) O-Phospho-4-hydroxy-L-threonine => 2-Amino-3-oxo-4-phosphonooxybutyrate. O-Phospho-4-hydroxy-L-threonine + NAD+ <=> 2-Amino-3-oxo-4-phosphonooxybutyrate + NADH + H+ (R05681, EC 1.1.1.262). Catalysed by 4-hydroxythreonine-4-phosphate dehydrogenase: B6K69_01825.
(5) 2-Amino-3-oxo-4-phosphonooxybutyrate => 3-Amino-2-oxopropyl phosphate. 2-Amino-3-oxo-4-phosphonooxybutyrate <=> 3-Amino-2-oxopropyl phosphate + CO2 (R07406, EC 1.1.1.262). Catalysed by 4-hydroxythreonine-4-phosphate dehydrogenase: B6K69_01825.
(6) 3-Amino-2-oxopropyl phosphate => Pyridoxine phosphate. 3-Amino-2-oxopropyl phosphate + 1-Deoxy-D-xylulose 5-phosphate <=> Pyridoxine phosphate + Orthophosphate + 2 H2O (R05838, EC 2.6.99.2). Catalysed by pyridoxine 5-phosphate synthase: B6K69_12700.
(7) Pyridoxine phosphate => Pyridoxal phosphate. Pyridoxine phosphate + Oxygen <=> Hydrogen peroxide + Pyridoxal phosphate (R00278, EC 1.4.3.5). Catalysed by pyridoxamine 5'-phosphate oxidase: B6K69_04670.

NAD biosynthesis, tryptophan => quinolinate => NAD (module M00912, partly present)
(1) L-Tryptophan => L-Formylkynurenine. L-Tryptophan + Oxygen <=> L-Formylkynurenine (R00678, EC 1.13.11.11). Catalysed by tryptophan 2,3-dioxygenase: B6K69_02960.
(2) L-Formylkynurenine => L-Kynurenine. L-Formylkynurenine + H2O <=> Formate + L-Kynurenine (R01959, EC 3.5.1.9). Catalysed by arylformamidase: B6K69_02910.
(3) L-Kynurenine => 3-Hydroxy-L-kynurenine. Reaction R01960. No gene is listed for this step.
(4) 3-Hydroxy-L-kynurenine => 3-Hydroxyanthranilate. 3-Hydroxy-L-kynurenine + H2O <=> 3-Hydroxyanthranilate + L-Alanine (R02668, EC 3.7.1.3). Catalysed by kynureninase: B6K69_02955, B6K69_12475.
(5) 3-Hydroxyanthranilate => 2-Amino-3-carboxymuconate semialdehyde. Reaction R02665. No gene is listed for this step.
(6) 2-Amino-3-carboxymuconate semialdehyde => Quinolinate. Quinolinate + H2O <=> 2-Amino-3-carboxymuconate semialdehyde (R04293). Non-enzymatic.
(7) Quinolinate => Nicotinate D-ribonucleotide. Reaction R03348. No gene is listed for this step.
(8) Nicotinate D-ribonucleotide => Deamino-NAD+. ATP + Nicotinate D-ribonucleotide <=> Diphosphate + Deamino-NAD+ (R03005, EC 2.7.7.18). Catalysed by nicotinate-nucleotide adenylyltransferase: B6K69_07160.
(9) Deamino-NAD+ => NAD+. ATP + Deamino-NAD+ + Ammonia <=> AMP + Diphosphate + NAD+ (R00189, EC 6.3.1.5). Catalysed by NAD+ synthase: B6K69_06405.

Pantothenate biosynthesis, valine/L-aspartate => pantothenate (module M00119, partly present)
(1) L-Valine <=> 3-Methyl-2-oxobutanoic acid. L-Valine + 2-Oxoglutarate <=> 3-Methyl-2-oxobutanoic acid + L-Glutamate (R01214, EC 2.6.1.42). Catalysed by branched-chain amino acid aminotransferase: B6K69_11880.
(2) 3-Methyl-2-oxobutanoic acid => 2-Dehydropantoate. 5,10-Methylenetetrahydrofolate + 3-Methyl-2-oxobutanoic acid + H2O <=> Tetrahydrofolate + 2-Dehydropantoate (R01226, EC 2.1.2.11). Catalysed by 3-methyl-2-oxobutanoate hydroxymethyltransferase: B6K69_08725.
(3) 2-Dehydropantoate => (R)-Pantoate. Reaction R02472. No gene is listed for this step.
(4) New starting compound: L-Aspartate => beta-Alanine. Reaction R00489. No gene is listed for this step.
(5) (R)-Pantoate + beta-Alanine => Pantothenate. ATP + (R)-Pantoate + beta-Alanine <=> AMP + Diphosphate + Pantothenate (R02473, EC 6.3.2.1). Catalysed by pantoate--beta-alanine ligase: B6K69_08720.

Further reactions
- (1R,6R)-6-Hydroxy-2-succinylcyclohexa-2,4-diene-1-carboxylate => 2-Succinylbenzoate. 2-Succinylbenzoate + H2O <=> (1R,6R)-6-Hydroxy-2-succinylcyclohexa-2,4-diene-1-carboxylate (R04031, EC 4.2.1.113). Catalysed by o-succinylbenzoate synthase: B6K69_12350.
- 4-Amino-5-hydroxymethyl-2-methylpyrimidine diphosphate + 2-(2-Carboxy-4-methylthiazol-5-yl)ethyl phosphate => Thiamin monophosphate. 4-Amino-5-hydroxymethyl-2-methylpyrimidine diphosphate + 2-(2-Carboxy-4-methylthiazol-5-yl)ethyl phosphate <=> Thiamin monophosphate + Diphosphate + CO2 (R10712, EC 2.5.1.3). Catalysed by thiamine-phosphate pyrophosphorylase: B6K69_04035.
- Demethylmenaquinol => Menaquinol. Demethylmenaquinol + S-Adenosyl-L-methionine <=> Menaquinol + S-Adenosyl-L-homocysteine (R09736, EC 2.1.1.163). Catalysed by demethylmenaquinone methyltransferase / 2-methoxy-6-polyprenyl-1,4-benzoquinol methylase: B6K69_09985.
- 2-Polyprenyl-6-methoxyphenol => 2-Methoxy-6-all-trans-polyprenyl-1,4-benzoquinol. 2-Polyprenyl-6-methoxyphenol + Oxygen <=> 2-Methoxy-6-all-trans-polyprenyl-1,4-benzoquinol + H2O (R12658, EC 1.14.13.-). Catalysed by 2-octaprenyl-6-methoxyphenol hydroxylase: B6K69_11435, B6K69_16795.
- Coproporphyrin III => Fe-coproporphyrin III. Fe-coproporphyrin III + 2 H+ <=> Coproporphyrin III + Fe2+ (R11329, EC 4.99.1.9). Catalysed by protoporphyrin/coproporphyrin ferrochelatase: B6K69_10750.
- Glycine => Iminoglycine. Glycine + Oxygen <=> Iminoglycine + Hydrogen peroxide (R07463, EC 1.4.3.19). Catalysed by glycine oxidase: B6K69_09015.
- Glycine => 5-Aminolevulinate. Succinyl-CoA + Glycine <=> 5-Aminolevulinate + CoA + CO2 (R00830, EC 2.3.1.37). Catalysed by 5-aminolevulinate synthase: B6K69_02755, B6K69_03540.
- 7,8-Dihydroneopterin => 6-(Hydroxymethyl)-7,8-dihydropterin. 7,8-Dihydroneopterin <=> Glycolaldehyde + 6-(Hydroxymethyl)-7,8-dihydropterin (R03504, EC 4.1.2.25). Catalysed by 7,8-dihydroneopterin aldolase/epimerase/oxygenase: B6K69_16740.
- 6-(Hydroxymethyl)-7,8-dihydropterin => Dihydropteroate. 6-(Hydroxymethyl)-7,8-dihydropterin + 4-Aminobenzoate <=> Dihydropteroate + H2O (R03066, EC 2.5.1.15). Catalysed by dihydropteroate synthase: B6K69_16745.
- 6-Hydroxymethyl-7,8-dihydropterin diphosphate => Dihydropteroate. 6-Hydroxymethyl-7,8-dihydropterin diphosphate + 4-Aminobenzoate <=> Diphosphate + Dihydropteroate (R03067, EC 2.5.1.15). Catalysed by dihydropteroate synthase: B6K69_16745.
- Dihydropteroate => Dihydrofolate. ATP + Dihydropteroate + L-Glutamate <=> ADP + Orthophosphate + Dihydrofolate (R02237, EC 6.3.2.12, 6.3.2.17). Catalysed by dihydrofolate synthase / folylpolyglutamate synthase: B6K69_11505.
- D-Glucose 1-phosphate => UDP-glucose. UTP + D-Glucose 1-phosphate <=> Diphosphate + UDP-glucose (R00289, EC 2.7.7.9). Catalysed by UTP--glucose-1-phosphate uridylyltransferase: B6K69_11000.
- UDP-glucose => UDP-glucuronate. UDP-glucose + H2O + 2 NAD+ <=> UDP-glucuronate + 2 NADH + 2 H+ (R00286, EC 1.1.1.22). Catalysed by UDPglucose 6-dehydrogenase: B6K69_14390.
- Thiamine => Thiamin diphosphate. ATP + Thiamine <=> AMP + Thiamin diphosphate (R00619, EC 2.7.6.2). Catalysed by thiamine pyrophosphokinase: B6K69_16410.
- 3-Aminopropanal => beta-Alanine. 3-Aminopropanal + NAD+ + H2O <=> beta-Alanine + NADH + H+ (R00904, EC 1.2.1.3). Catalysed by aldehyde dehydrogenase (NAD+): B6K69_00150, B6K69_09005, B6K69_13225, B6K69_16785.
- Chorismate => 4-Amino-4-deoxychorismate. Chorismate + L-Glutamine <=> 4-Amino-4-deoxychorismate + L-Glutamate (R01716, EC 2.6.1.85). Catalysed by para-aminobenzoate synthetase component I: B6K69_14910.
- 4-Amino-4-deoxychorismate => 4-Aminobenzoate. 4-Amino-4-deoxychorismate <=> 4-Aminobenzoate + Pyruvate (R05553, EC 4.1.3.38). Catalysed by 4-amino-4-deoxychorismate lyase: B6K69_14915.
- Phylloquinone => Phylloquinol. Phylloquinone + NADH + H+ <=> Phylloquinol + NAD+ (R03816, EC 1.6.5.2). Catalysed by NAD(P)H dehydrogenase (quinone): B6K69_06390; NAD(P)H dehydrogenase (quinone): B6K69_14980.
- Heme => Heme O. Heme + H2O + trans,trans-Farnesyl diphosphate <=> Heme O + Diphosphate (R07411, EC 2.5.1.141). Catalysed by heme o synthase: B6K69_05380.
- Heme O => Heme A. Heme O + H2O + 2 Acceptor <=> Heme A + 2 Reduced acceptor (R07412, EC 1.17.99.9). Catalysed by heme a synthase: B6K69_15660.
- GTP => 7,8-Dihydroneopterin 3'-triphosphate. GTP + H2O <=> 7,8-Dihydroneopterin 3'-triphosphate + Formate (R00424, EC 3.5.4.16). Catalysed by GTP cyclohydrolase IB: B6K69_15450.
- 4-Methyl-5-(2-phosphooxyethyl)thiazole + 4-Amino-5-hydroxymethyl-2-methylpyrimidine diphosphate => Thiamin monophosphate. 4-Amino-5-hydroxymethyl-2-methylpyrimidine diphosphate + 4-Methyl-5-(2-phosphooxyethyl)thiazole <=> Diphosphate + Thiamin monophosphate (R03223, EC 2.5.1.3). Catalysed by thiamine-phosphate pyrophosphorylase: B6K69_04035.
- Menaquinone => Menaquinol. Menaquinone + H+ + NADH <=> Menaquinol + NAD+ (R02964, EC 1.6.5.2). Catalysed by NAD(P)H dehydrogenase (quinone): B6K69_06390; NAD(P)H dehydrogenase (quinone): B6K69_14980.
- NAD+ => NADP+. ATP + NAD+ <=> ADP + NADP+ (R00104, EC 2.7.1.23). Catalysed by NAD+ kinase: B6K69_14820.
- Tetrahydrofolate <=> THF-L-glutamate. ATP + Tetrahydrofolate + L-Glutamate <=> ADP + Orthophosphate + THF-L-glutamate (R00942, EC 6.3.2.17). Catalysed by dihydrofolate synthase / folylpolyglutamate synthase: B6K69_11505.
- UDP-glucuronate <=> UDP-D-galacturonate (R01385, EC 5.1.3.6). Catalysed by UDP-glucuronate 4-epimerase: B6K69_03590.
- Enzyme N6-(dihydrolipoyl)lysine <=> Enzyme N6-(lipoyl)lysine. Enzyme N6-(dihydrolipoyl)lysine + NAD+ <=> Enzyme N6-(lipoyl)lysine + NADH + H+ (R07618, EC 1.8.1.4). Catalysed by dihydrolipoyl dehydrogenase: B6K69_02670, B6K69_07705.
- L-Methionine => S-Adenosyl-L-methionine. Orthophosphate + Diphosphate + S-Adenosyl-L-methionine <=> ATP + L-Methionine + H2O (R00177, EC 2.5.1.6). Catalysed by S-adenosylmethionine synthetase: B6K69_06020.
- Nicotinamide => Nicotinate. Nicotinamide + H2O <=> Nicotinate + Ammonia (R01268, EC 3.5.1.19). Catalysed by nicotinamidase/pyrazinamidase: B6K69_11340.
- Nicotinate => Nicotinate D-ribonucleotide. Nicotinate D-ribonucleotide + Diphosphate + ADP + Orthophosphate <=> Nicotinate + 5-Phospho-alpha-D-ribose 1-diphosphate + ATP + H2O + H+ (R01724, EC 6.3.4.21). Catalysed by nicotinate phosphoribosyltransferase: B6K69_11345.
- Cob(I)alamin => Cobamide coenzyme. ATP + Cob(I)alamin <=> Triphosphate + Cobamide coenzyme (R01492, EC 2.5.1.17). Catalysed by cob(I)alamin adenosyltransferase: B6K69_12825; cob(I)alamin adenosyltransferase: B6K69_04455.
- L-Cysteine => [Enzyme]-S-sulfanylcysteine. [Enzyme]-cysteine + L-Cysteine <=> [Enzyme]-S-sulfanylcysteine + L-Alanine (R07460, EC 2.8.1.7). Catalysed by cysteine desulfurase: B6K69_02600, B6K69_06210.
- Reduced FMN => Dimethylbenzimidazole. Reduced FMN + Oxygen <=> Dimethylbenzimidazole + D-Erythrose 4-phosphate + H2O (R09083, EC 1.13.11.79). Catalysed by 5,6-dimethylbenzimidazole synthase: B6K69_04465.
- THF-polyglutamate <=> THF-polyglutamate. ATP + THF-polyglutamate(n) + L-Glutamate <=> ADP + Orthophosphate + THF-polyglutamate(n+1) (R04241, EC 6.3.2.17). Catalysed by dihydrofolate synthase / folylpolyglutamate synthase: B6K69_11505.

Other genes on the map
- B6K69_12670: 2-amino-4-hydroxy-6-hydroxymethyldihydropteridine diphosphokinase [K00950; EC 2.7.6.3]
- B6K69_04800: hypothetical protein [K24843]

Modules complete in this genome
- Adenine ribonucleotide biosynthesis, IMP => ADP,ATP (M00049)
- Pyrimidine ribonucleotide biosynthesis, UMP => UDP/UTP,CDP/CTP (M00052)
- C1-unit interconversion, prokaryotes (M00140)
- Glutathione biosynthesis, glutamate => glutathione (M00118)
- Coenzyme A biosynthesis, pantothenate => CoA (M00120)
- Cobalamin biosynthesis, cobyrinate a,c-diamide => cobalamin (M00122)
- Lipoic acid biosynthesis, plants and bacteria, octanoyl-ACP => dihydrolipoyl-E2/H (M00881)
- Molybdenum cofactor biosynthesis, GTP => molybdenum cofactor (M00880)
